Lactobacillus murinus strain UBA7190 (Tjmoutinho/Lactobacillus): Pyruvate metabolism
Organism: Ligilactobacillus murinus
4 reactions and 6 genes.
The model file names no subsystems; reactions are grouped by the subsystem or pathway that their identifiers have in BiGG, VMH, KEGG or MetaCyc, so a group may be only a fragment of its pathway.

reaction | equation | compartment | EC | gene rule | PMID
oxaloacetate carboxy-lyase (pyruvate-forming) | Oxaloacetate + H+ -> CO2 + Pyruvate | cytosol | 1.1.1.38, 1.1.1.40, 4.1.1.112 | 1622_._19_._peg_._402 | -
(S)-Lactate:ferricytochrome-c 2-oxidoreductase | 2 Cytochrome c3+ + L-Lactate <-> Pyruvate + 2 H+ + 2 Cytochrome c2+ | cytosol | 1.1.2.3 | 1622_._19_._peg_._179 or 1622_._19_._peg_._804 | -
Acetyl-CoA:formate C-acetyltransferase | Acetyl-CoA + Formate <-> CoA + Pyruvate | cytosol | 2.3.1.54 | 1622_._19_._peg_._1628 or 1622_._19_._peg_._1629 | -
(S)-lactate acetaldehyde-lyase (formate-forming) | L-Lactate <-> Formate + Acetaldehyde | cytosol | 4.1.2.36 | 1622_._19_._peg_._1300 | -